Amino Sugar and Nucleotide Sugar Metabolism III (SMP0437931)

Organism: Fusobacterium gonidiaformans 3-1-5R
Category: Metabolite Pathway / Metabolic
Propagated by homology from SMP0000914

Description
The synthesis of amino sugars and nucleotide sugars starts with the phosphorylation of N-Acetylmuramic acid (MurNac) through its transport from the periplasmic space to the cytoplasm. Once in the cytoplasm, MurNac and water undergo a reversible reaction catalyzed by N-acetylmuramic acid 6-phosphate etherase, producing a D-lactic acid and N-Acetyl-D-Glucosamine 6-phosphate. This latter compound can also be introduced into the cytoplasm through a phosphorylating PTS permase in the inner membrane that allows for the transport of N-Acetyl-D-glucosamine from the periplasmic space. N-Acetyl-D-Glucosamine 6-phosphate can also be obtained from chitin dependent reactions. Chitin is hydrated through a bifunctional chitinase to produce chitobiose. This in turn gets hydrated by a beta-hexosaminidase to produce N-acetyl-D-glucosamine. The latter undergoes an atp dependent phosphorylation leading to the production of N-Acetyl-D-Glucosamine 6-phosphate. N-Acetyl-D-Glucosamine 6-phosphate is then be deacetylated in order to produce Glucosamine 6-phosphate through a N-acetylglucosamine-6-phosphate deacetylase. This compound can either be isomerized or deaminated into Beta-D-fructofuranose 6-phosphate through a glucosamine-fructose-6-phosphate aminotransferase and a glucosamine-6-phosphate deaminase respectively. Glucosamine 6-phosphate undergoes a reversible reaction to glucosamine 1 phosphate through a phosphoglucosamine mutase. This compound is then acetylated through a bifunctional protein glmU to produce a N-Acetyl glucosamine 1-phosphate. N-Acetyl glucosamine 1-phosphate enters the nucleotide sugar synthesis by reacting with UTP and hydrogen ion through a bifunctional protein glmU releasing pyrophosphate and a Uridine diphosphate-N-acetylglucosamine.This compound can either be isomerized into a UDP-N-acetyl-D-mannosamine or undergo a reaction with phosphoenolpyruvic acid through UDP-N-acetylglucosamine 1-carboxyvinyltransferase releasing a phosphate and a UDP-N-Acetyl-alpha-D-glucosamine-enolpyruvate. UDP-N-acetyl-D-mannosamine undergoes a NAD dependent dehydrogenation through a UDP-N-acetyl-D-mannosamine dehydrogenase, releasing NADH, a hydrogen ion and a UDP-N-Acetyl-alpha-D-mannosaminuronate, This compound is then used in the production of enterobacterial common antigens. UDP-N-Acetyl-alpha-D-glucosamine-enolpyruvate is reduced through a NADPH dependent UDP-N-acetylenolpyruvoylglucosamine reductase, releasing a NADP and a UDP-N-acetyl-alpha-D-muramate. This compound is involved in the D-glutamine and D-glutamate metabolism.